Others in Acinetobacter baumannii ABNIH16
Subsystem of AGORA2 Acinetobacter baumannii ABNIH16, a genome-scale metabolic model of Acinetobacter baumannii ABNIH16, version 2.01. It holds 4 reactions and 8 genes.

reaction | equation | compartment | EC | gene rule | PMID
Malonate decarboxylase | Malonate + proton → Acetate + Carbon dioxide | cytosol | 4.1.1.89 | ABNIH16_RS30000 and unknown gene and ABNIH16_RS29990 and ABNIH16_RS29980 and unknown genes and ABNIH16_RS29995 | -
NADPH protein-disulfide oxidoreductase | Nicotinamide adenine dinucleotide phosphate + Protein dithiol ⇌ proton + Nicotinamide adenine dinucleotide phosphate - reduced + Protein disulfide | cytosol | - | ABNIH16_RS32705 | -
Tricarballylate oxidase | Ubiquinone-8 + Tricarballylate → cis-Aconitate + Ubiquinol-8 | cytosol | - | ABNIH16_RS31030 and ABNIH16_RS31025 | -
Peptide-methionine thioredoxin-disulfide S-oxidoreductase | Water + Peptide-L-methionine + Oxidized thioredoxin ⇌ Peptide-L-methionine (R)-S-oxide + Reduced thioredoxin | cytosol | - | ABNIH16_RS32470 | -